Alkane metabolism in Yarrowia lipolytica CLIB122
Subsystem of matlab_r5 (LabFisUFV/lista-GEM), a genome-scale metabolic model of Yarrowia lipolytica CLIB122. It holds 12 reactions and 13 genes.

reaction | equation | compartment | EC | gene rule | PMID
y300003: alkane oxidase (C10) | H+ + NADPH + oxygen + decane => H2O + NADP(+) + decanol | cytoplasm | - | YALI0E25982g or YALI0B13816g | -
y300004: long-chain alcohol dehydrogenase (C10) | H2O + 2 NAD + decanol <=> 2 H+ + 2 NADH + decanal | cytoplasm | - | YALI0F09603g or YALI0D25630g or YALI0E07787g or YALI0A16379g or YALI0E15818g or YALI0D02167g or YALI0A15147g or YALI0E07766g | -
y300025: long-chain aldehyde dehydrogenase (C10) | H2O + NAD + decanal => 2 H+ + NADH + decanoate | cytoplasm | 1.2.1.48 | YALI0F09603g or YALI0D25630g or YALI0E07787g or YALI0A16379g or YALI0E15818g or YALI0D02167g or YALI0A15147g or YALI0E07766g | -
y300027: long-chain aldehyde dehydrogenase (C16) | H2O + NAD + decanal => 2 H+ + NADH + decanoate | cytoplasm | 1.2.1.48 | YALI0F09603g or YALI0D25630g or YALI0E07787g or YALI0A16379g or YALI0E15818g or YALI0D02167g or YALI0A15147g or YALI0E07766g | -
y300022: long-chain alcohol oxidase (C10) | oxygen + decanol => hydrogen peroxide + decanal | cytoplasm | 1.1.3.20 | YALI0B14014g | -
y300005: alkane oxidase (C12) | H+ + NADPH + oxygen + dodecane => H2O + NADP(+) + dodecanol | cytoplasm | - | YALI0B01848g or YALI0B13816g | -
y300006: long-chain alcohol dehydrogenase (C12) | H2O + 2 NAD + dodecanol <=> 2 H+ + 2 NADH + dodecanal | cytoplasm | - | YALI0F09603g or YALI0D25630g or YALI0E07787g or YALI0A16379g or YALI0E15818g or YALI0D02167g or YALI0A15147g or YALI0E07766g | -
y300026: long-chain aldehyde dehydrogenase (C12) | H2O + NAD + dodecanal => 2 H+ + NADH + decanoate | cytoplasm | 1.2.1.48 | YALI0F09603g or YALI0D25630g or YALI0E07787g or YALI0A16379g or YALI0E15818g or YALI0D02167g or YALI0A15147g or YALI0E07766g | -
y300023: long-chain alcohol oxidase (C12) | oxygen + dodecanol => hydrogen peroxide + dodecanal | cytoplasm | 1.1.3.20 | YALI0B14014g | -
y300007: alkane oxidase (C16) | H+ + NADPH + oxygen + hexadecane => H2O + NADP(+) + hexadecanol | cytoplasm | - | YALI0B01848g or YALI0B13816g or YALI0F01320g | -
y300008: long-chain alcohol dehydrogenase (C16) | H2O + 2 NAD + hexadecanol <=> 2 H+ + 2 NADH + hexadecanal | cytoplasm | - | YALI0F09603g or YALI0D25630g or YALI0E07787g or YALI0A16379g or YALI0E15818g or YALI0D02167g or YALI0A15147g or YALI0E07766g | -
y300024: long-chain alcohol oxidase (C16) | oxygen + hexadecanol => hydrogen peroxide + hexadecanal | cytoplasm | 1.1.3.20 | YALI0B14014g | -